# Two-component system - Sphingobium sp. RSMS
KEGG pathway sprs02020
Organism: Sphingobium sp. RSMS (Prokaryotes > Bacteria > Alphaproteobacteria > Sphingobium)
Derived from the reference map by orthology, which does not show that the pathway is active here.
Only part of this genome's gene assignments is listed here.
Class: Environmental Information Processing > Signal transduction

Interactions and regulation (reference wiring, genes placed by orthology)
- ntrC induces expression of glnA.

Genes
- ccoN (EGM87_18690): cytochrome c oxidase cbb3-type subunit I [K00404; EC 7.1.1.9]
- ccoN (EGM87_23770): cytochrome c oxidase cbb3-type subunit I [K00404; EC 7.1.1.9]
- ccoO (EGM87_18695): cytochrome c oxidase cbb3-type subunit II [K00405]
- ccoO (EGM87_23775): cytochrome c oxidase cbb3-type subunit II [K00405]
- petA (EGM87_12115): ubiquinol-cytochrome c reductase iron-sulfur subunit [K00411; EC 7.1.1.8]
- EGM87_05430: acetyl-CoA C-acetyltransferase [K00626; EC 2.3.1.9]
- EGM87_06040: acetyl-CoA C-acetyltransferase [K00626; EC 2.3.1.9]
- EGM87_07260: acetyl-CoA C-acetyltransferase [K00626; EC 2.3.1.9]
- EGM87_07575: acetyl-CoA C-acetyltransferase [K00626; EC 2.3.1.9]
- EGM87_10245: acetyl-CoA C-acetyltransferase [K00626; EC 2.3.1.9]
- EGM87_10305: acetyl-CoA C-acetyltransferase [K00626; EC 2.3.1.9]
- EGM87_19385: acetyl-CoA C-acetyltransferase [K00626; EC 2.3.1.9]
- EGM87_20355: acetyl-CoA C-acetyltransferase [K00626; EC 2.3.1.9]
- EGM87_21525: acetyl-CoA C-acetyltransferase [K00626; EC 2.3.1.9]
- EGM87_23215: acetyl-CoA C-acetyltransferase [K00626; EC 2.3.1.9]
- EGM87_04305: glutaminase [K01425; EC 3.5.1.2]
- kdpA (EGM87_20870): potassium-transporting ATPase potassium-binding subunit [K01546]
- kdpB (EGM87_20875): potassium-transporting ATPase ATP-binding subunit [K01547; EC 7.2.2.6]
- kdpC (EGM87_20880): potassium-transporting ATPase KdpC subunit [K01548]
- wecB (EGM87_03390): UDP-N-acetylglucosamine 2-epimerase (non-hydrolysing) [K01791; EC 5.1.3.14]
- glnA (EGM87_07280): type I glutamate--ammonia ligase [K01915; EC 6.3.1.2]
- EGM87_03400: polysaccharide export protein [K01991]
- cpaB (EGM87_01300): pilus assembly protein CpaB [K02279]
- cpaB (EGM87_03215): pilus assembly protein CpaB [K02279]
- cpaB (EGM87_18335): pilus assembly protein CpaB [K02279]
- dnaA (EGM87_00005): chromosomal replication initiator protein [K02313]
- flgM (EGM87_12315): negative regulator of flagellin synthesis FlgM [K02398]
- EGM87_12280: flagellin [K02406]
- EGM87_03210: Flp family type IVb pilin [K02651]
- EGM87_18290: Flp family type IVb pilin [K02651]
- rpoN (EGM87_15760): RNA polymerase sigma-54 factor [K03092]
- EGM87_21990: FecR domain-containing protein [K07165]
- phoB (EGM87_11270): two-component system, OmpR family, phosphate regulon response regulator PhoB [K07657]
- ntrC (EGM87_05900): two-component system, NtrC family, nitrogen regulation response regulator GlnG [K07712]
- EGM87_04790: TolC family protein [K07796]
- EGM87_23575: copper-binding protein [K07810]
- EGM87_09500: Crp/Fnr family transcriptional regulator [K10914]
- EGM87_03260: type II secretion system F family protein [K12511]
- mprF (EGM87_17500): phosphatidylglycerol lysyltransferase [K14205; EC 2.3.2.3]
